Patatin-like phospholipase domain-containing protein 4 (gene PNPLA4, UniProt P41247, HMDBP03160, locus Xp22.3); also called Protein GS2 (part 3 of 28)

Organism: Homo sapiens

Associated metabolites:
TG(14:0/22:0/O-18:0); TG(14:0/24:0/14:0); TG(14:0/24:0/15:0); TG(14:0/24:0/16:0); TG(14:0/24:0/18:0); TG(14:0/24:0/20:0); TG(14:0/24:0/22:0); TG(14:0/24:0/24:0); TG(14:0/24:0/14:1(9Z)); TG(14:0/24:0/16:1(9Z)); TG(14:0/24:0/18:1(11Z)); TG(14:0/24:0/18:1(9Z)); TG(14:0/24:0/20:1(11Z)); TG(14:0/24:0/20:3(5Z,8Z,11Z)); TG(14:0/24:0/22:1(13Z)); TG(14:0/24:0/24:1(15Z)); TG(14:0/24:0/18:2(9Z,12Z)); TG(14:0/24:0/18:3(6Z,9Z,12Z)); TG(14:0/24:0/20:2n6); TG(14:0/24:0/20:3n6); TG(14:0/24:0/20:4(5Z,8Z,11Z,14Z)); TG(14:0/24:0/22:2(13Z,16Z)); TG(14:0/24:0/22:4(7Z,10Z,13Z,16Z)); TG(14:0/24:0/22:5(4Z,7Z,10Z,13Z,16Z)); TG(14:0/24:0/18:3(9Z,12Z,15Z)); TG(14:0/24:0/18:4(6Z,9Z,12Z,15Z)); TG(14:0/24:0/20:4(8Z,11Z,14Z,17Z)); TG(14:0/24:0/20:5(5Z,8Z,11Z,14Z,17Z)); TG(14:0/24:0/22:5(7Z,10Z,13Z,16Z,19Z)); TG(14:0/24:0/22:6(4Z,7Z,10Z,13Z,16Z,19Z)); TG(14:0/24:0/O-18:0); TG(14:0/14:1(9Z)/14:0); TG(14:0/14:1(9Z)/15:0); TG(14:0/14:1(9Z)/16:0); TG(14:0/14:1(9Z)/18:0); TG(14:0/14:1(9Z)/20:0); TG(14:0/14:1(9Z)/22:0); TG(14:0/14:1(9Z)/24:0); TG(14:0/14:1(9Z)/14:1(9Z)); TG(14:0/14:1(9Z)/16:1(9Z)); TG(14:0/14:1(9Z)/18:1(11Z)); TG(14:0/14:1(9Z)/18:1(9Z)); TG(14:0/14:1(9Z)/20:1(11Z)); TG(14:0/14:1(9Z)/20:3(5Z,8Z,11Z)); TG(14:0/14:1(9Z)/22:1(13Z)); TG(14:0/14:1(9Z)/24:1(15Z)); TG(14:0/14:1(9Z)/18:2(9Z,12Z)); TG(14:0/14:1(9Z)/18:3(6Z,9Z,12Z)); TG(14:0/14:1(9Z)/20:2n6); TG(14:0/14:1(9Z)/20:3n6); TG(14:0/14:1(9Z)/20:4(5Z,8Z,11Z,14Z)); TG(14:0/14:1(9Z)/22:2(13Z,16Z)); TG(14:0/14:1(9Z)/22:4(7Z,10Z,13Z,16Z)); TG(14:0/14:1(9Z)/22:5(4Z,7Z,10Z,13Z,16Z)); TG(14:0/14:1(9Z)/18:3(9Z,12Z,15Z)); TG(14:0/14:1(9Z)/18:4(6Z,9Z,12Z,15Z)); TG(14:0/14:1(9Z)/20:4(8Z,11Z,14Z,17Z)); TG(14:0/14:1(9Z)/20:5(5Z,8Z,11Z,14Z,17Z)); TG(14:0/14:1(9Z)/22:5(7Z,10Z,13Z,16Z,19Z)); TG(14:0/14:1(9Z)/22:6(4Z,7Z,10Z,13Z,16Z,19Z)); TG(14:0/14:1(9Z)/O-18:0); TG(14:0/16:1(9Z)/14:0); TG(14:0/16:1(9Z)/15:0); TG(14:0/16:1(9Z)/16:0); TG(14:0/16:1(9Z)/18:0); TG(14:0/16:1(9Z)/20:0); TG(14:0/16:1(9Z)/22:0); TG(14:0/16:1(9Z)/24:0); TG(14:0/16:1(9Z)/14:1(9Z)); TG(14:0/16:1(9Z)/16:1(9Z)); TG(14:0/16:1(9Z)/18:1(11Z)); TG(14:0/16:1(9Z)/18:1(9Z)); TG(14:0/16:1(9Z)/20:1(11Z)); TG(14:0/16:1(9Z)/20:3(5Z,8Z,11Z)); TG(14:0/16:1(9Z)/22:1(13Z)); TG(14:0/16:1(9Z)/24:1(15Z)); TG(14:0/16:1(9Z)/18:2(9Z,12Z)); TG(14:0/16:1(9Z)/18:3(6Z,9Z,12Z)); TG(14:0/16:1(9Z)/20:2n6); TG(14:0/16:1(9Z)/20:3n6); TG(14:0/16:1(9Z)/20:4(5Z,8Z,11Z,14Z)); TG(14:0/16:1(9Z)/22:2(13Z,16Z)); TG(14:0/16:1(9Z)/22:4(7Z,10Z,13Z,16Z)); TG(14:0/16:1(9Z)/22:5(4Z,7Z,10Z,13Z,16Z)); TG(14:0/16:1(9Z)/18:3(9Z,12Z,15Z)); TG(14:0/16:1(9Z)/18:4(6Z,9Z,12Z,15Z)); TG(14:0/16:1(9Z)/20:4(8Z,11Z,14Z,17Z)); TG(14:0/16:1(9Z)/20:5(5Z,8Z,11Z,14Z,17Z)); TG(14:0/16:1(9Z)/22:5(7Z,10Z,13Z,16Z,19Z)); TG(14:0/16:1(9Z)/22:6(4Z,7Z,10Z,13Z,16Z,19Z)); TG(14:0/16:1(9Z)/O-18:0); TG(14:0/18:1(11Z)/14:0); TG(14:0/18:1(11Z)/15:0); TG(14:0/18:1(11Z)/16:0); TG(14:0/18:1(11Z)/18:0); TG(14:0/18:1(11Z)/20:0); TG(14:0/18:1(11Z)/22:0); TG(14:0/18:1(11Z)/24:0); TG(14:0/18:1(11Z)/14:1(9Z)); TG(14:0/18:1(11Z)/16:1(9Z)); TG(14:0/18:1(11Z)/18:1(11Z)); TG(14:0/18:1(11Z)/18:1(9Z)); TG(14:0/18:1(11Z)/20:1(11Z)); TG(14:0/18:1(11Z)/20:3(5Z,8Z,11Z)); TG(14:0/18:1(11Z)/22:1(13Z)); TG(14:0/18:1(11Z)/24:1(15Z)); TG(14:0/18:1(11Z)/18:2(9Z,12Z)); TG(14:0/18:1(11Z)/18:3(6Z,9Z,12Z)); TG(14:0/18:1(11Z)/20:2n6); TG(14:0/18:1(11Z)/20:3n6); TG(14:0/18:1(11Z)/20:4(5Z,8Z,11Z,14Z)); TG(14:0/18:1(11Z)/22:2(13Z,16Z)); TG(14:0/18:1(11Z)/22:4(7Z,10Z,13Z,16Z)); TG(14:0/18:1(11Z)/22:5(4Z,7Z,10Z,13Z,16Z)); TG(14:0/18:1(11Z)/18:3(9Z,12Z,15Z)); TG(14:0/18:1(11Z)/18:4(6Z,9Z,12Z,15Z)); TG(14:0/18:1(11Z)/20:4(8Z,11Z,14Z,17Z)); TG(14:0/18:1(11Z)/20:5(5Z,8Z,11Z,14Z,17Z)); TG(14:0/18:1(11Z)/22:5(7Z,10Z,13Z,16Z,19Z)); TG(14:0/18:1(11Z)/22:6(4Z,7Z,10Z,13Z,16Z,19Z)); TG(14:0/18:1(11Z)/O-18:0); TG(14:0/18:1(9Z)/14:0); TG(14:0/18:1(9Z)/15:0); TG(14:0/18:1(9Z)/16:0); TG(14:0/18:1(9Z)/18:0); TG(14:0/18:1(9Z)/20:0); TG(14:0/18:1(9Z)/22:0); TG(14:0/18:1(9Z)/24:0); TG(14:0/18:1(9Z)/14:1(9Z)); TG(14:0/18:1(9Z)/16:1(9Z)); TG(14:0/18:1(9Z)/18:1(11Z)); TG(14:0/18:1(9Z)/18:1(9Z)); TG(14:0/18:1(9Z)/20:1(11Z)); TG(14:0/18:1(9Z)/20:3(5Z,8Z,11Z)); TG(14:0/18:1(9Z)/22:1(13Z)); TG(14:0/18:1(9Z)/24:1(15Z)); TG(14:0/18:1(9Z)/18:2(9Z,12Z)); TG(14:0/18:1(9Z)/18:3(6Z,9Z,12Z)); TG(14:0/18:1(9Z)/20:2n6); TG(14:0/18:1(9Z)/20:3n6); TG(14:0/18:1(9Z)/20:4(5Z,8Z,11Z,14Z)); TG(14:0/18:1(9Z)/22:2(13Z,16Z)); TG(14:0/18:1(9Z)/22:4(7Z,10Z,13Z,16Z)); TG(14:0/18:1(9Z)/22:5(4Z,7Z,10Z,13Z,16Z)); TG(14:0/18:1(9Z)/18:3(9Z,12Z,15Z)); TG(14:0/18:1(9Z)/18:4(6Z,9Z,12Z,15Z)); TG(14:0/18:1(9Z)/20:4(8Z,11Z,14Z,17Z)); TG(14:0/18:1(9Z)/20:5(5Z,8Z,11Z,14Z,17Z)); TG(14:0/18:1(9Z)/22:5(7Z,10Z,13Z,16Z,19Z)); TG(14:0/18:1(9Z)/22:6(4Z,7Z,10Z,13Z,16Z,19Z)); TG(14:0/18:1(9Z)/O-18:0); TG(14:0/20:1(11Z)/14:0); TG(14:0/20:1(11Z)/15:0); TG(14:0/20:1(11Z)/16:0); TG(14:0/20:1(11Z)/18:0); TG(14:0/20:1(11Z)/20:0); TG(14:0/20:1(11Z)/22:0); TG(14:0/20:1(11Z)/24:0); TG(14:0/20:1(11Z)/14:1(9Z)); TG(14:0/20:1(11Z)/16:1(9Z)); TG(14:0/20:1(11Z)/18:1(11Z)); TG(14:0/20:1(11Z)/18:1(9Z)); TG(14:0/20:1(11Z)/20:1(11Z)); TG(14:0/20:1(11Z)/20:3(5Z,8Z,11Z)); TG(14:0/20:1(11Z)/22:1(13Z)); TG(14:0/20:1(11Z)/24:1(15Z)); TG(14:0/20:1(11Z)/18:2(9Z,12Z)); TG(14:0/20:1(11Z)/18:3(6Z,9Z,12Z)); TG(14:0/20:1(11Z)/20:2n6); TG(14:0/20:1(11Z)/20:3n6); TG(14:0/20:1(11Z)/20:4(5Z,8Z,11Z,14Z)); TG(14:0/20:1(11Z)/22:2(13Z,16Z)); TG(14:0/20:1(11Z)/22:4(7Z,10Z,13Z,16Z)); TG(14:0/20:1(11Z)/22:5(4Z,7Z,10Z,13Z,16Z)); TG(14:0/20:1(11Z)/18:3(9Z,12Z,15Z)); TG(14:0/20:1(11Z)/18:4(6Z,9Z,12Z,15Z)); TG(14:0/20:1(11Z)/20:4(8Z,11Z,14Z,17Z)); TG(14:0/20:1(11Z)/20:5(5Z,8Z,11Z,14Z,17Z)); TG(14:0/20:1(11Z)/22:5(7Z,10Z,13Z,16Z,19Z)); TG(14:0/20:1(11Z)/22:6(4Z,7Z,10Z,13Z,16Z,19Z)); TG(14:0/20:1(11Z)/O-18:0); TG(14:0/20:3(5Z,8Z,11Z)/14:0); TG(14:0/20:3(5Z,8Z,11Z)/15:0); TG(14:0/20:3(5Z,8Z,11Z)/16:0); TG(14:0/20:3(5Z,8Z,11Z)/18:0); TG(14:0/20:3(5Z,8Z,11Z)/20:0); TG(14:0/20:3(5Z,8Z,11Z)/22:0); TG(14:0/20:3(5Z,8Z,11Z)/24:0); TG(14:0/20:3(5Z,8Z,11Z)/14:1(9Z)); TG(14:0/20:3(5Z,8Z,11Z)/16:1(9Z)); TG(14:0/20:3(5Z,8Z,11Z)/18:1(11Z)); TG(14:0/20:3(5Z,8Z,11Z)/18:1(9Z)); TG(14:0/20:3(5Z,8Z,11Z)/20:1(11Z)); TG(14:0/20:3(5Z,8Z,11Z)/20:3(5Z,8Z,11Z)); TG(14:0/20:3(5Z,8Z,11Z)/22:1(13Z)); TG(14:0/20:3(5Z,8Z,11Z)/24:1(15Z)); TG(14:0/20:3(5Z,8Z,11Z)/18:2(9Z,12Z)); TG(14:0/20:3(5Z,8Z,11Z)/18:3(6Z,9Z,12Z)); TG(14:0/20:3(5Z,8Z,11Z)/20:2n6); TG(14:0/20:3(5Z,8Z,11Z)/20:3n6); TG(14:0/20:3(5Z,8Z,11Z)/20:4(5Z,8Z,11Z,14Z)); TG(14:0/20:3(5Z,8Z,11Z)/22:2(13Z,16Z)); TG(14:0/20:3(5Z,8Z,11Z)/22:4(7Z,10Z,13Z,16Z)); TG(14:0/20:3(5Z,8Z,11Z)/22:5(4Z,7Z,10Z,13Z,16Z)); TG(14:0/20:3(5Z,8Z,11Z)/18:3(9Z,12Z,15Z)); TG(14:0/20:3(5Z,8Z,11Z)/18:4(6Z,9Z,12Z,15Z)); TG(14:0/20:3(5Z,8Z,11Z)/20:4(8Z,11Z,14Z,17Z)); TG(14:0/20:3(5Z,8Z,11Z)/20:5(5Z,8Z,11Z,14Z,17Z)); TG(14:0/20:3(5Z,8Z,11Z)/22:5(7Z,10Z,13Z,16Z,19Z)); TG(14:0/20:3(5Z,8Z,11Z)/22:6(4Z,7Z,10Z,13Z,16Z,19Z)); TG(14:0/20:3(5Z,8Z,11Z)/O-18:0); TG(14:0/22:1(13Z)/14:0); TG(14:0/22:1(13Z)/15:0); TG(14:0/22:1(13Z)/16:0); TG(14:0/22:1(13Z)/18:0); TG(14:0/22:1(13Z)/20:0); TG(14:0/22:1(13Z)/22:0); TG(14:0/22:1(13Z)/24:0); TG(14:0/22:1(13Z)/14:1(9Z)); TG(14:0/22:1(13Z)/16:1(9Z)); TG(14:0/22:1(13Z)/18:1(11Z)); TG(14:0/22:1(13Z)/18:1(9Z)); TG(14:0/22:1(13Z)/20:1(11Z)); TG(14:0/22:1(13Z)/20:3(5Z,8Z,11Z)); TG(14:0/22:1(13Z)/22:1(13Z)); TG(14:0/22:1(13Z)/24:1(15Z)); TG(14:0/22:1(13Z)/18:2(9Z,12Z)); TG(14:0/22:1(13Z)/18:3(6Z,9Z,12Z)); TG(14:0/22:1(13Z)/20:2n6); TG(14:0/22:1(13Z)/20:3n6); TG(14:0/22:1(13Z)/20:4(5Z,8Z,11Z,14Z)); TG(14:0/22:1(13Z)/22:2(13Z,16Z)); TG(14:0/22:1(13Z)/22:4(7Z,10Z,13Z,16Z)); TG(14:0/22:1(13Z)/22:5(4Z,7Z,10Z,13Z,16Z)); TG(14:0/22:1(13Z)/18:3(9Z,12Z,15Z)); TG(14:0/22:1(13Z)/18:4(6Z,9Z,12Z,15Z)); TG(14:0/22:1(13Z)/20:4(8Z,11Z,14Z,17Z)); TG(14:0/22:1(13Z)/20:5(5Z,8Z,11Z,14Z,17Z)); TG(14:0/22:1(13Z)/22:5(7Z,10Z,13Z,16Z,19Z)); TG(14:0/22:1(13Z)/22:6(4Z,7Z,10Z,13Z,16Z,19Z)); TG(14:0/22:1(13Z)/O-18:0); TG(14:0/24:1(15Z)/14:0); TG(14:0/24:1(15Z)/15:0); TG(14:0/24:1(15Z)/16:0); TG(14:0/24:1(15Z)/18:0); TG(14:0/24:1(15Z)/20:0); TG(14:0/24:1(15Z)/22:0); TG(14:0/24:1(15Z)/24:0); TG(14:0/24:1(15Z)/14:1(9Z)); TG(14:0/24:1(15Z)/16:1(9Z)); TG(14:0/24:1(15Z)/18:1(11Z)); TG(14:0/24:1(15Z)/18:1(9Z)); TG(14:0/24:1(15Z)/20:1(11Z)); TG(14:0/24:1(15Z)/20:3(5Z,8Z,11Z)); TG(14:0/24:1(15Z)/22:1(13Z)); TG(14:0/24:1(15Z)/24:1(15Z)); TG(14:0/24:1(15Z)/18:2(9Z,12Z)); TG(14:0/24:1(15Z)/18:3(6Z,9Z,12Z)); TG(14:0/24:1(15Z)/20:2n6); TG(14:0/24:1(15Z)/20:3n6); TG(14:0/24:1(15Z)/20:4(5Z,8Z,11Z,14Z)); TG(14:0/24:1(15Z)/22:2(13Z,16Z)); TG(14:0/24:1(15Z)/22:4(7Z,10Z,13Z,16Z)); TG(14:0/24:1(15Z)/22:5(4Z,7Z,10Z,13Z,16Z)); TG(14:0/24:1(15Z)/18:3(9Z,12Z,15Z)); TG(14:0/24:1(15Z)/18:4(6Z,9Z,12Z,15Z)); TG(14:0/24:1(15Z)/20:4(8Z,11Z,14Z,17Z)); TG(14:0/24:1(15Z)/20:5(5Z,8Z,11Z,14Z,17Z)); TG(14:0/24:1(15Z)/22:5(7Z,10Z,13Z,16Z,19Z)); TG(14:0/24:1(15Z)/22:6(4Z,7Z,10Z,13Z,16Z,19Z)); TG(14:0/24:1(15Z)/O-18:0); TG(14:0/18:2(9Z,12Z)/14:0); TG(14:0/18:2(9Z,12Z)/15:0); TG(14:0/18:2(9Z,12Z)/16:0); TG(14:0/18:2(9Z,12Z)/18:0); TG(14:0/18:2(9Z,12Z)/20:0); TG(14:0/18:2(9Z,12Z)/22:0); TG(14:0/18:2(9Z,12Z)/24:0); TG(14:0/18:2(9Z,12Z)/14:1(9Z)); TG(14:0/18:2(9Z,12Z)/16:1(9Z)); TG(14:0/18:2(9Z,12Z)/18:1(11Z)); TG(14:0/18:2(9Z,12Z)/18:1(9Z)); TG(14:0/18:2(9Z,12Z)/20:1(11Z)); TG(14:0/18:2(9Z,12Z)/20:3(5Z,8Z,11Z)); TG(14:0/18:2(9Z,12Z)/22:1(13Z)); TG(14:0/18:2(9Z,12Z)/24:1(15Z)); TG(14:0/18:2(9Z,12Z)/18:2(9Z,12Z)); TG(14:0/18:2(9Z,12Z)/18:3(6Z,9Z,12Z)); TG(14:0/18:2(9Z,12Z)/20:2n6); TG(14:0/18:2(9Z,12Z)/20:3n6); TG(14:0/18:2(9Z,12Z)/20:4(5Z,8Z,11Z,14Z)); TG(14:0/18:2(9Z,12Z)/22:2(13Z,16Z)); TG(14:0/18:2(9Z,12Z)/22:4(7Z,10Z,13Z,16Z)); TG(14:0/18:2(9Z,12Z)/22:5(4Z,7Z,10Z,13Z,16Z)); TG(14:0/18:2(9Z,12Z)/18:3(9Z,12Z,15Z)); TG(14:0/18:2(9Z,12Z)/18:4(6Z,9Z,12Z,15Z)); TG(14:0/18:2(9Z,12Z)/20:4(8Z,11Z,14Z,17Z)); TG(14:0/18:2(9Z,12Z)/20:5(5Z,8Z,11Z,14Z,17Z)); TG(14:0/18:2(9Z,12Z)/22:5(7Z,10Z,13Z,16Z,19Z)); TG(14:0/18:2(9Z,12Z)/22:6(4Z,7Z,10Z,13Z,16Z,19Z)); TG(14:0/18:2(9Z,12Z)/O-18:0); TG(14:0/18:3(6Z,9Z,12Z)/14:0); TG(14:0/18:3(6Z,9Z,12Z)/15:0); TG(14:0/18:3(6Z,9Z,12Z)/16:0); TG(14:0/18:3(6Z,9Z,12Z)/18:0); TG(14:0/18:3(6Z,9Z,12Z)/20:0); TG(14:0/18:3(6Z,9Z,12Z)/22:0); TG(14:0/18:3(6Z,9Z,12Z)/24:0); TG(14:0/18:3(6Z,9Z,12Z)/14:1(9Z)); TG(14:0/18:3(6Z,9Z,12Z)/16:1(9Z)); TG(14:0/18:3(6Z,9Z,12Z)/18:1(11Z)); TG(14:0/18:3(6Z,9Z,12Z)/18:1(9Z)); TG(14:0/18:3(6Z,9Z,12Z)/20:1(11Z)); TG(14:0/18:3(6Z,9Z,12Z)/20:3(5Z,8Z,11Z)); TG(14:0/18:3(6Z,9Z,12Z)/22:1(13Z)); TG(14:0/18:3(6Z,9Z,12Z)/24:1(15Z)); TG(14:0/18:3(6Z,9Z,12Z)/18:2(9Z,12Z)); TG(14:0/18:3(6Z,9Z,12Z)/18:3(6Z,9Z,12Z)); TG(14:0/18:3(6Z,9Z,12Z)/20:2n6); TG(14:0/18:3(6Z,9Z,12Z)/20:3n6); TG(14:0/18:3(6Z,9Z,12Z)/20:4(5Z,8Z,11Z,14Z)); TG(14:0/18:3(6Z,9Z,12Z)/22:2(13Z,16Z)); TG(14:0/18:3(6Z,9Z,12Z)/22:4(7Z,10Z,13Z,16Z)); TG(14:0/18:3(6Z,9Z,12Z)/22:5(4Z,7Z,10Z,13Z,16Z)); TG(14:0/18:3(6Z,9Z,12Z)/18:3(9Z,12Z,15Z)); TG(14:0/18:3(6Z,9Z,12Z)/18:4(6Z,9Z,12Z,15Z)); TG(14:0/18:3(6Z,9Z,12Z)/20:4(8Z,11Z,14Z,17Z)); TG(14:0/18:3(6Z,9Z,12Z)/20:5(5Z,8Z,11Z,14Z,17Z)); TG(14:0/18:3(6Z,9Z,12Z)/22:5(7Z,10Z,13Z,16Z,19Z)); TG(14:0/18:3(6Z,9Z,12Z)/22:6(4Z,7Z,10Z,13Z,16Z,19Z)); TG(14:0/18:3(6Z,9Z,12Z)/O-18:0); TG(14:0/20:2n6/14:0); TG(14:0/20:2n6/15:0); TG(14:0/20:2n6/16:0); TG(14:0/20:2n6/18:0); TG(14:0/20:2n6/20:0); TG(14:0/20:2n6/22:0); TG(14:0/20:2n6/24:0); TG(14:0/20:2n6/14:1(9Z)); TG(14:0/20:2n6/16:1(9Z)); TG(14:0/20:2n6/18:1(11Z)); TG(14:0/20:2n6/18:1(9Z)); TG(14:0/20:2n6/20:1(11Z)); TG(14:0/20:2n6/20:3(5Z,8Z,11Z)); TG(14:0/20:2n6/22:1(13Z)); TG(14:0/20:2n6/24:1(15Z)); TG(14:0/20:2n6/18:2(9Z,12Z)); TG(14:0/20:2n6/18:3(6Z,9Z,12Z)); TG(14:0/20:2n6/20:2n6); TG(14:0/20:2n6/20:3n6); TG(14:0/20:2n6/20:4(5Z,8Z,11Z,14Z)); TG(14:0/20:2n6/22:2(13Z,16Z)); TG(14:0/20:2n6/22:4(7Z,10Z,13Z,16Z)); TG(14:0/20:2n6/22:5(4Z,7Z,10Z,13Z,16Z)); TG(14:0/20:2n6/18:3(9Z,12Z,15Z)); TG(14:0/20:2n6/18:4(6Z,9Z,12Z,15Z)); TG(14:0/20:2n6/20:4(8Z,11Z,14Z,17Z)); TG(14:0/20:2n6/20:5(5Z,8Z,11Z,14Z,17Z)); TG(14:0/20:2n6/22:5(7Z,10Z,13Z,16Z,19Z)); TG(14:0/20:2n6/22:6(4Z,7Z,10Z,13Z,16Z,19Z)); TG(14:0/20:2n6/O-18:0); TG(14:0/20:3n6/14:0); TG(14:0/20:3n6/15:0); TG(14:0/20:3n6/16:0); TG(14:0/20:3n6/18:0); TG(14:0/20:3n6/20:0); TG(14:0/20:3n6/22:0); TG(14:0/20:3n6/24:0); TG(14:0/20:3n6/14:1(9Z)); TG(14:0/20:3n6/16:1(9Z)); TG(14:0/20:3n6/18:1(11Z)); TG(14:0/20:3n6/18:1(9Z)); TG(14:0/20:3n6/20:1(11Z)); TG(14:0/20:3n6/20:3(5Z,8Z,11Z)); TG(14:0/20:3n6/22:1(13Z)); TG(14:0/20:3n6/24:1(15Z)); TG(14:0/20:3n6/18:2(9Z,12Z)); TG(14:0/20:3n6/18:3(6Z,9Z,12Z)); TG(14:0/20:3n6/20:2n6); TG(14:0/20:3n6/20:3n6); TG(14:0/20:3n6/20:4(5Z,8Z,11Z,14Z)); TG(14:0/20:3n6/22:2(13Z,16Z)); TG(14:0/20:3n6/22:4(7Z,10Z,13Z,16Z)); TG(14:0/20:3n6/22:5(4Z,7Z,10Z,13Z,16Z)); TG(14:0/20:3n6/18:3(9Z,12Z,15Z)); TG(14:0/20:3n6/18:4(6Z,9Z,12Z,15Z)); TG(14:0/20:3n6/20:4(8Z,11Z,14Z,17Z)); TG(14:0/20:3n6/20:5(5Z,8Z,11Z,14Z,17Z)); TG(14:0/20:3n6/22:5(7Z,10Z,13Z,16Z,19Z)); TG(14:0/20:3n6/22:6(4Z,7Z,10Z,13Z,16Z,19Z)); TG(14:0/20:3n6/O-18:0); TG(14:0/20:4(5Z,8Z,11Z,14Z)/14:0); TG(14:0/20:4(5Z,8Z,11Z,14Z)/15:0); TG(14:0/20:4(5Z,8Z,11Z,14Z)/16:0); TG(14:0/20:4(5Z,8Z,11Z,14Z)/18:0); TG(14:0/20:4(5Z,8Z,11Z,14Z)/20:0); TG(14:0/20:4(5Z,8Z,11Z,14Z)/22:0); TG(14:0/20:4(5Z,8Z,11Z,14Z)/24:0); TG(14:0/20:4(5Z,8Z,11Z,14Z)/14:1(9Z)); TG(14:0/20:4(5Z,8Z,11Z,14Z)/16:1(9Z)); TG(14:0/20:4(5Z,8Z,11Z,14Z)/18:1(11Z)); TG(14:0/20:4(5Z,8Z,11Z,14Z)/18:1(9Z)); TG(14:0/20:4(5Z,8Z,11Z,14Z)/20:1(11Z)); TG(14:0/20:4(5Z,8Z,11Z,14Z)/20:3(5Z,8Z,11Z)); TG(14:0/20:4(5Z,8Z,11Z,14Z)/22:1(13Z)); TG(14:0/20:4(5Z,8Z,11Z,14Z)/24:1(15Z)); TG(14:0/20:4(5Z,8Z,11Z,14Z)/18:2(9Z,12Z)); TG(14:0/20:4(5Z,8Z,11Z,14Z)/18:3(6Z,9Z,12Z)); TG(14:0/20:4(5Z,8Z,11Z,14Z)/20:2n6); TG(14:0/20:4(5Z,8Z,11Z,14Z)/20:3n6); TG(14:0/20:4(5Z,8Z,11Z,14Z)/20:4(5Z,8Z,11Z,14Z)); TG(14:0/20:4(5Z,8Z,11Z,14Z)/22:2(13Z,16Z)); TG(14:0/20:4(5Z,8Z,11Z,14Z)/22:4(7Z,10Z,13Z,16Z)); TG(14:0/20:4(5Z,8Z,11Z,14Z)/22:5(4Z,7Z,10Z,13Z,16Z)); TG(14:0/20:4(5Z,8Z,11Z,14Z)/18:3(9Z,12Z,15Z)); TG(14:0/20:4(5Z,8Z,11Z,14Z)/18:4(6Z,9Z,12Z,15Z)); TG(14:0/20:4(5Z,8Z,11Z,14Z)/20:4(8Z,11Z,14Z,17Z)); TG(14:0/20:4(5Z,8Z,11Z,14Z)/20:5(5Z,8Z,11Z,14Z,17Z)); TG(14:0/20:4(5Z,8Z,11Z,14Z)/22:5(7Z,10Z,13Z,16Z,19Z)); TG(14:0/20:4(5Z,8Z,11Z,14Z)/22:6(4Z,7Z,10Z,13Z,16Z,19Z)); TG(14:0/20:4(5Z,8Z,11Z,14Z)/O-18:0); TG(14:0/22:2(13Z,16Z)/14:0); TG(14:0/22:2(13Z,16Z)/15:0); TG(14:0/22:2(13Z,16Z)/16:0); TG(14:0/22:2(13Z,16Z)/18:0); TG(14:0/22:2(13Z,16Z)/20:0); TG(14:0/22:2(13Z,16Z)/22:0); TG(14:0/22:2(13Z,16Z)/24:0); TG(14:0/22:2(13Z,16Z)/14:1(9Z)); TG(14:0/22:2(13Z,16Z)/16:1(9Z)); TG(14:0/22:2(13Z,16Z)/18:1(11Z)); TG(14:0/22:2(13Z,16Z)/18:1(9Z)); TG(14:0/22:2(13Z,16Z)/20:1(11Z)); TG(14:0/22:2(13Z,16Z)/20:3(5Z,8Z,11Z)); TG(14:0/22:2(13Z,16Z)/22:1(13Z)); TG(14:0/22:2(13Z,16Z)/24:1(15Z)); TG(14:0/22:2(13Z,16Z)/18:2(9Z,12Z)); TG(14:0/22:2(13Z,16Z)/18:3(6Z,9Z,12Z)); TG(14:0/22:2(13Z,16Z)/20:2n6); TG(14:0/22:2(13Z,16Z)/20:3n6); TG(14:0/22:2(13Z,16Z)/20:4(5Z,8Z,11Z,14Z)); TG(14:0/22:2(13Z,16Z)/22:2(13Z,16Z)); TG(14:0/22:2(13Z,16Z)/22:4(7Z,10Z,13Z,16Z)); TG(14:0/22:2(13Z,16Z)/22:5(4Z,7Z,10Z,13Z,16Z)); TG(14:0/22:2(13Z,16Z)/18:3(9Z,12Z,15Z)); TG(14:0/22:2(13Z,16Z)/18:4(6Z,9Z,12Z,15Z)); TG(14:0/22:2(13Z,16Z)/20:4(8Z,11Z,14Z,17Z)); TG(14:0/22:2(13Z,16Z)/20:5(5Z,8Z,11Z,14Z,17Z)); TG(14:0/22:2(13Z,16Z)/22:5(7Z,10Z,13Z,16Z,19Z)); TG(14:0/22:2(13Z,16Z)/22:6(4Z,7Z,10Z,13Z,16Z,19Z)); TG(14:0/22:2(13Z,16Z)/O-18:0); TG(14:0/22:4(7Z,10Z,13Z,16Z)/14:0); TG(14:0/22:4(7Z,10Z,13Z,16Z)/15:0); TG(14:0/22:4(7Z,10Z,13Z,16Z)/16:0); TG(14:0/22:4(7Z,10Z,13Z,16Z)/18:0); TG(14:0/22:4(7Z,10Z,13Z,16Z)/20:0); TG(14:0/22:4(7Z,10Z,13Z,16Z)/22:0); TG(14:0/22:4(7Z,10Z,13Z,16Z)/24:0); TG(14:0/22:4(7Z,10Z,13Z,16Z)/14:1(9Z)); TG(14:0/22:4(7Z,10Z,13Z,16Z)/16:1(9Z)); TG(14:0/22:4(7Z,10Z,13Z,16Z)/18:1(11Z)); TG(14:0/22:4(7Z,10Z,13Z,16Z)/18:1(9Z)); TG(14:0/22:4(7Z,10Z,13Z,16Z)/20:1(11Z)); TG(14:0/22:4(7Z,10Z,13Z,16Z)/20:3(5Z,8Z,11Z)); TG(14:0/22:4(7Z,10Z,13Z,16Z)/22:1(13Z)); TG(14:0/22:4(7Z,10Z,13Z,16Z)/24:1(15Z)); TG(14:0/22:4(7Z,10Z,13Z,16Z)/18:2(9Z,12Z)); TG(14:0/22:4(7Z,10Z,13Z,16Z)/18:3(6Z,9Z,12Z)); TG(14:0/22:4(7Z,10Z,13Z,16Z)/20:2n6); TG(14:0/22:4(7Z,10Z,13Z,16Z)/20:3n6); TG(14:0/22:4(7Z,10Z,13Z,16Z)/20:4(5Z,8Z,11Z,14Z)); TG(14:0/22:4(7Z,10Z,13Z,16Z)/22:2(13Z,16Z)); TG(14:0/22:4(7Z,10Z,13Z,16Z)/22:4(7Z,10Z,13Z,16Z)); TG(14:0/22:4(7Z,10Z,13Z,16Z)/22:5(4Z,7Z,10Z,13Z,16Z)); TG(14:0/22:4(7Z,10Z,13Z,16Z)/18:3(9Z,12Z,15Z)); TG(14:0/22:4(7Z,10Z,13Z,16Z)/18:4(6Z,9Z,12Z,15Z)); TG(14:0/22:4(7Z,10Z,13Z,16Z)/20:4(8Z,11Z,14Z,17Z)); TG(14:0/22:4(7Z,10Z,13Z,16Z)/20:5(5Z,8Z,11Z,14Z,17Z)); TG(14:0/22:4(7Z,10Z,13Z,16Z)/22:5(7Z,10Z,13Z,16Z,19Z)); TG(14:0/22:4(7Z,10Z,13Z,16Z)/22:6(4Z,7Z,10Z,13Z,16Z,19Z)); TG(14:0/22:4(7Z,10Z,13Z,16Z)/O-18:0); TG(14:0/22:5(4Z,7Z,10Z,13Z,16Z)/14:0); TG(14:0/22:5(4Z,7Z,10Z,13Z,16Z)/15:0); TG(14:0/22:5(4Z,7Z,10Z,13Z,16Z)/16:0); TG(14:0/22:5(4Z,7Z,10Z,13Z,16Z)/18:0); TG(14:0/22:5(4Z,7Z,10Z,13Z,16Z)/20:0); TG(14:0/22:5(4Z,7Z,10Z,13Z,16Z)/22:0); TG(14:0/22:5(4Z,7Z,10Z,13Z,16Z)/24:0); TG(14:0/22:5(4Z,7Z,10Z,13Z,16Z)/14:1(9Z)); TG(14:0/22:5(4Z,7Z,10Z,13Z,16Z)/16:1(9Z)); TG(14:0/22:5(4Z,7Z,10Z,13Z,16Z)/18:1(11Z)); TG(14:0/22:5(4Z,7Z,10Z,13Z,16Z)/18:1(9Z)); TG(14:0/22:5(4Z,7Z,10Z,13Z,16Z)/20:1(11Z)); TG(14:0/22:5(4Z,7Z,10Z,13Z,16Z)/20:3(5Z,8Z,11Z)); TG(14:0/22:5(4Z,7Z,10Z,13Z,16Z)/22:1(13Z)); TG(14:0/22:5(4Z,7Z,10Z,13Z,16Z)/24:1(15Z)); TG(14:0/22:5(4Z,7Z,10Z,13Z,16Z)/18:2(9Z,12Z)); TG(14:0/22:5(4Z,7Z,10Z,13Z,16Z)/18:3(6Z,9Z,12Z)); TG(14:0/22:5(4Z,7Z,10Z,13Z,16Z)/20:2n6); TG(14:0/22:5(4Z,7Z,10Z,13Z,16Z)/20:3n6); TG(14:0/22:5(4Z,7Z,10Z,13Z,16Z)/20:4(5Z,8Z,11Z,14Z)); TG(14:0/22:5(4Z,7Z,10Z,13Z,16Z)/22:2(13Z,16Z)); TG(14:0/22:5(4Z,7Z,10Z,13Z,16Z)/22:4(7Z,10Z,13Z,16Z)); TG(14:0/22:5(4Z,7Z,10Z,13Z,16Z)/22:5(4Z,7Z,10Z,13Z,16Z)); TG(14:0/22:5(4Z,7Z,10Z,13Z,16Z)/18:3(9Z,12Z,15Z)); TG(14:0/22:5(4Z,7Z,10Z,13Z,16Z)/18:4(6Z,9Z,12Z,15Z)); TG(14:0/22:5(4Z,7Z,10Z,13Z,16Z)/20:4(8Z,11Z,14Z,17Z)); TG(14:0/22:5(4Z,7Z,10Z,13Z,16Z)/20:5(5Z,8Z,11Z,14Z,17Z)); TG(14:0/22:5(4Z,7Z,10Z,13Z,16Z)/22:5(7Z,10Z,13Z,16Z,19Z)); TG(14:0/22:5(4Z,7Z,10Z,13Z,16Z)/22:6(4Z,7Z,10Z,13Z,16Z,19Z)); TG(14:0/22:5(4Z,7Z,10Z,13Z,16Z)/O-18:0); TG(14:0/18:3(9Z,12Z,15Z)/14:0); TG(14:0/18:3(9Z,12Z,15Z)/15:0); TG(14:0/18:3(9Z,12Z,15Z)/16:0); TG(14:0/18:3(9Z,12Z,15Z)/18:0); TG(14:0/18:3(9Z,12Z,15Z)/20:0); TG(14:0/18:3(9Z,12Z,15Z)/22:0); TG(14:0/18:3(9Z,12Z,15Z)/24:0); TG(14:0/18:3(9Z,12Z,15Z)/14:1(9Z)); TG(14:0/18:3(9Z,12Z,15Z)/16:1(9Z)); TG(14:0/18:3(9Z,12Z,15Z)/18:1(11Z)); TG(14:0/18:3(9Z,12Z,15Z)/18:1(9Z)); TG(14:0/18:3(9Z,12Z,15Z)/20:1(11Z)); TG(14:0/18:3(9Z,12Z,15Z)/20:3(5Z,8Z,11Z)); TG(14:0/18:3(9Z,12Z,15Z)/22:1(13Z)); TG(14:0/18:3(9Z,12Z,15Z)/24:1(15Z)); TG(14:0/18:3(9Z,12Z,15Z)/18:2(9Z,12Z)); TG(14:0/18:3(9Z,12Z,15Z)/18:3(6Z,9Z,12Z)); TG(14:0/18:3(9Z,12Z,15Z)/20:2n6); TG(14:0/18:3(9Z,12Z,15Z)/20:3n6); TG(14:0/18:3(9Z,12Z,15Z)/20:4(5Z,8Z,11Z,14Z)); TG(14:0/18:3(9Z,12Z,15Z)/22:2(13Z,16Z)); TG(14:0/18:3(9Z,12Z,15Z)/22:4(7Z,10Z,13Z,16Z)); TG(14:0/18:3(9Z,12Z,15Z)/22:5(4Z,7Z,10Z,13Z,16Z)); TG(14:0/18:3(9Z,12Z,15Z)/18:3(9Z,12Z,15Z)); TG(14:0/18:3(9Z,12Z,15Z)/18:4(6Z,9Z,12Z,15Z)); TG(14:0/18:3(9Z,12Z,15Z)/20:4(8Z,11Z,14Z,17Z)); TG(14:0/18:3(9Z,12Z,15Z)/20:5(5Z,8Z,11Z,14Z,17Z)); TG(14:0/18:3(9Z,12Z,15Z)/22:5(7Z,10Z,13Z,16Z,19Z)); TG(14:0/18:3(9Z,12Z,15Z)/22:6(4Z,7Z,10Z,13Z,16Z,19Z)); TG(14:0/18:3(9Z,12Z,15Z)/O-18:0); TG(14:0/18:4(6Z,9Z,12Z,15Z)/14:0); TG(14:0/18:4(6Z,9Z,12Z,15Z)/15:0); TG(14:0/18:4(6Z,9Z,12Z,15Z)/16:0); TG(14:0/18:4(6Z,9Z,12Z,15Z)/18:0); TG(14:0/18:4(6Z,9Z,12Z,15Z)/20:0); TG(14:0/18:4(6Z,9Z,12Z,15Z)/22:0); TG(14:0/18:4(6Z,9Z,12Z,15Z)/24:0); TG(14:0/18:4(6Z,9Z,12Z,15Z)/14:1(9Z)); TG(14:0/18:4(6Z,9Z,12Z,15Z)/16:1(9Z)); TG(14:0/18:4(6Z,9Z,12Z,15Z)/18:1(11Z)); TG(14:0/18:4(6Z,9Z,12Z,15Z)/18:1(9Z)); TG(14:0/18:4(6Z,9Z,12Z,15Z)/20:1(11Z)); TG(14:0/18:4(6Z,9Z,12Z,15Z)/20:3(5Z,8Z,11Z)); TG(14:0/18:4(6Z,9Z,12Z,15Z)/22:1(13Z)); TG(14:0/18:4(6Z,9Z,12Z,15Z)/24:1(15Z)); TG(14:0/18:4(6Z,9Z,12Z,15Z)/18:2(9Z,12Z)); TG(14:0/18:4(6Z,9Z,12Z,15Z)/18:3(6Z,9Z,12Z)); TG(14:0/18:4(6Z,9Z,12Z,15Z)/20:2n6); TG(14:0/18:4(6Z,9Z,12Z,15Z)/20:3n6); TG(14:0/18:4(6Z,9Z,12Z,15Z)/20:4(5Z,8Z,11Z,14Z)); TG(14:0/18:4(6Z,9Z,12Z,15Z)/22:2(13Z,16Z)); TG(14:0/18:4(6Z,9Z,12Z,15Z)/22:4(7Z,10Z,13Z,16Z)); TG(14:0/18:4(6Z,9Z,12Z,15Z)/22:5(4Z,7Z,10Z,13Z,16Z)); TG(14:0/18:4(6Z,9Z,12Z,15Z)/18:3(9Z,12Z,15Z)); TG(14:0/18:4(6Z,9Z,12Z,15Z)/18:4(6Z,9Z,12Z,15Z)); TG(14:0/18:4(6Z,9Z,12Z,15Z)/20:4(8Z,11Z,14Z,17Z)); TG(14:0/18:4(6Z,9Z,12Z,15Z)/20:5(5Z,8Z,11Z,14Z,17Z)); TG(14:0/18:4(6Z,9Z,12Z,15Z)/22:5(7Z,10Z,13Z,16Z,19Z)); TG(14:0/18:4(6Z,9Z,12Z,15Z)/22:6(4Z,7Z,10Z,13Z,16Z,19Z)); TG(14:0/18:4(6Z,9Z,12Z,15Z)/O-18:0); TG(14:0/20:4(8Z,11Z,14Z,17Z)/14:0); TG(14:0/20:4(8Z,11Z,14Z,17Z)/15:0); TG(14:0/20:4(8Z,11Z,14Z,17Z)/16:0); TG(14:0/20:4(8Z,11Z,14Z,17Z)/18:0); TG(14:0/20:4(8Z,11Z,14Z,17Z)/20:0); TG(14:0/20:4(8Z,11Z,14Z,17Z)/22:0); TG(14:0/20:4(8Z,11Z,14Z,17Z)/24:0); TG(14:0/20:4(8Z,11Z,14Z,17Z)/14:1(9Z)); TG(14:0/20:4(8Z,11Z,14Z,17Z)/16:1(9Z)); TG(14:0/20:4(8Z,11Z,14Z,17Z)/18:1(11Z)); TG(14:0/20:4(8Z,11Z,14Z,17Z)/18:1(9Z)); TG(14:0/20:4(8Z,11Z,14Z,17Z)/20:1(11Z)); TG(14:0/20:4(8Z,11Z,14Z,17Z)/20:3(5Z,8Z,11Z)); TG(14:0/20:4(8Z,11Z,14Z,17Z)/22:1(13Z)); TG(14:0/20:4(8Z,11Z,14Z,17Z)/24:1(15Z)); TG(14:0/20:4(8Z,11Z,14Z,17Z)/18:2(9Z,12Z)); TG(14:0/20:4(8Z,11Z,14Z,17Z)/18:3(6Z,9Z,12Z)); TG(14:0/20:4(8Z,11Z,14Z,17Z)/20:2n6); TG(14:0/20:4(8Z,11Z,14Z,17Z)/20:3n6); TG(14:0/20:4(8Z,11Z,14Z,17Z)/20:4(5Z,8Z,11Z,14Z)); TG(14:0/20:4(8Z,11Z,14Z,17Z)/22:2(13Z,16Z)); TG(14:0/20:4(8Z,11Z,14Z,17Z)/22:4(7Z,10Z,13Z,16Z)); TG(14:0/20:4(8Z,11Z,14Z,17Z)/22:5(4Z,7Z,10Z,13Z,16Z)); TG(14:0/20:4(8Z,11Z,14Z,17Z)/18:3(9Z,12Z,15Z)); TG(14:0/20:4(8Z,11Z,14Z,17Z)/18:4(6Z,9Z,12Z,15Z)); TG(14:0/20:4(8Z,11Z,14Z,17Z)/20:4(8Z,11Z,14Z,17Z)); TG(14:0/20:4(8Z,11Z,14Z,17Z)/20:5(5Z,8Z,11Z,14Z,17Z)); TG(14:0/20:4(8Z,11Z,14Z,17Z)/22:5(7Z,10Z,13Z,16Z,19Z)); TG(14:0/20:4(8Z,11Z,14Z,17Z)/22:6(4Z,7Z,10Z,13Z,16Z,19Z)); TG(14:0/20:4(8Z,11Z,14Z,17Z)/O-18:0); TG(14:0/20:5(5Z,8Z,11Z,14Z,17Z)/14:0); TG(14:0/20:5(5Z,8Z,11Z,14Z,17Z)/15:0); TG(14:0/20:5(5Z,8Z,11Z,14Z,17Z)/16:0); TG(14:0/20:5(5Z,8Z,11Z,14Z,17Z)/18:0); TG(14:0/20:5(5Z,8Z,11Z,14Z,17Z)/20:0); TG(14:0/20:5(5Z,8Z,11Z,14Z,17Z)/22:0); TG(14:0/20:5(5Z,8Z,11Z,14Z,17Z)/24:0); TG(14:0/20:5(5Z,8Z,11Z,14Z,17Z)/14:1(9Z)); TG(14:0/20:5(5Z,8Z,11Z,14Z,17Z)/16:1(9Z)); TG(14:0/20:5(5Z,8Z,11Z,14Z,17Z)/18:1(11Z)); TG(14:0/20:5(5Z,8Z,11Z,14Z,17Z)/18:1(9Z)); TG(14:0/20:5(5Z,8Z,11Z,14Z,17Z)/20:1(11Z)); TG(14:0/20:5(5Z,8Z,11Z,14Z,17Z)/20:3(5Z,8Z,11Z)); TG(14:0/20:5(5Z,8Z,11Z,14Z,17Z)/22:1(13Z)); TG(14:0/20:5(5Z,8Z,11Z,14Z,17Z)/24:1(15Z)); TG(14:0/20:5(5Z,8Z,11Z,14Z,17Z)/18:2(9Z,12Z)); TG(14:0/20:5(5Z,8Z,11Z,14Z,17Z)/18:3(6Z,9Z,12Z)); TG(14:0/20:5(5Z,8Z,11Z,14Z,17Z)/20:2n6); TG(14:0/20:5(5Z,8Z,11Z,14Z,17Z)/20:3n6); TG(14:0/20:5(5Z,8Z,11Z,14Z,17Z)/20:4(5Z,8Z,11Z,14Z)); TG(14:0/20:5(5Z,8Z,11Z,14Z,17Z)/22:2(13Z,16Z)); TG(14:0/20:5(5Z,8Z,11Z,14Z,17Z)/22:4(7Z,10Z,13Z,16Z)); TG(14:0/20:5(5Z,8Z,11Z,14Z,17Z)/22:5(4Z,7Z,10Z,13Z,16Z)); TG(14:0/20:5(5Z,8Z,11Z,14Z,17Z)/18:3(9Z,12Z,15Z)); TG(14:0/20:5(5Z,8Z,11Z,14Z,17Z)/18:4(6Z,9Z,12Z,15Z)); TG(14:0/20:5(5Z,8Z,11Z,14Z,17Z)/20:4(8Z,11Z,14Z,17Z)); TG(14:0/20:5(5Z,8Z,11Z,14Z,17Z)/20:5(5Z,8Z,11Z,14Z,17Z)); TG(14:0/20:5(5Z,8Z,11Z,14Z,17Z)/22:5(7Z,10Z,13Z,16Z,19Z)); TG(14:0/20:5(5Z,8Z,11Z,14Z,17Z)/22:6(4Z,7Z,10Z,13Z,16Z,19Z)); TG(14:0/20:5(5Z,8Z,11Z,14Z,17Z)/O-18:0); TG(14:0/22:5(7Z,10Z,13Z,16Z,19Z)/14:0); TG(14:0/22:5(7Z,10Z,13Z,16Z,19Z)/15:0); TG(14:0/22:5(7Z,10Z,13Z,16Z,19Z)/16:0); TG(14:0/22:5(7Z,10Z,13Z,16Z,19Z)/18:0); TG(14:0/22:5(7Z,10Z,13Z,16Z,19Z)/20:0); TG(14:0/22:5(7Z,10Z,13Z,16Z,19Z)/22:0); TG(14:0/22:5(7Z,10Z,13Z,16Z,19Z)/24:0); TG(14:0/22:5(7Z,10Z,13Z,16Z,19Z)/14:1(9Z)); TG(14:0/22:5(7Z,10Z,13Z,16Z,19Z)/16:1(9Z))